One subsystem of Path2Models BMID000000140518, a genome-scale metabolic model of Escherichia coli O8 (strain IAI1): 34 reactions and 25 genes.
The model assigns no subsystems; reactions are grouped by the KEGG pathway of their KEGG reaction, so a group may be only a fragment of its pathway. Arrows are two-way because the pipeline did not curate directions.

1. Palmitoyl-CoA:oxygen 2-oxidoreductase, EC 1.3.3.6, 1.3.8.7, 1.3.8.8, 1.3.8.9, 1.3.99.-, 1.3.99.13, 1.3.99.3
   H(+) + palmitoyl-CoA + FAD <-> H(+) + FADH2 + (E)-hexadec-2-enoyl-CoA  (intracellular)
   Genes: ECIAI1_0261

2. (S)-3-Hydroxyhexadecanoyl-CoA hydro-lyase, EC 4.2.1.17, 4.2.1.74
   H2O + (E)-hexadec-2-enoyl-CoA <-> (S)-3-hydroxypalmitoyl-CoA  (intracellular)
   Genes: ECIAI1_1393 or ECIAI1_2418 or ECIAI1_4039

3. (S)-3-Hydroxyhexadecanoyl-CoA:NAD+ oxidoreductase, EC 1.1.1.211, 1.1.1.35
   H(+) + NADH(2-) + 3-oxopalmitoyl-CoA(4-) <-> NAD(+) + (S)-3-hydroxypalmitoyl-CoA  (intracellular)
   Genes: ECIAI1_2418 or ECIAI1_4039

4. (S)-3-Hydroxybutanoyl-CoA:NAD+ oxidoreductase, EC 1.1.1.157, 1.1.1.211, 1.1.1.35
   H(+) + NADH(2-) + acetoacetyl-CoA(4-) <-> (S)-3-hydroxybutanoyl-CoA(4-) + NAD(+)  (intracellular)
   Genes: ECIAI1_2418 or ECIAI1_4039 or ECIAI1_1395 or ECIAI1_1488

5. (S)-3-Hydroxybutanoyl-CoA hydro-lyase, EC 4.2.1.-, 4.2.1.116, 4.2.1.17, 4.2.1.55
   H2O + crotonoyl-CoA(4-) <-> (S)-3-hydroxybutanoyl-CoA(4-)  (intracellular)
   Genes: ECIAI1_1393 or ECIAI1_2418 or ECIAI1_4039 or MetaCyc_GJ84_1407_MONOMER

6. (S)-3-Hydroxybutanoyl-CoA 3-epimerase, EC 5.1.2.3
   (R)-3-hydroxybutanoyl-CoA(4-) <-> (S)-3-hydroxybutanoyl-CoA(4-)  (intracellular)
   Genes: ECIAI1_2418 or ECIAI1_4039

7. (S)-hydroxyhexanoyl-CoA:NAD+ oxidoreductase, EC 1.1.1.211, 1.1.1.35
   H(+) + NADH(2-) + 3-oxohexanoyl-CoA <-> (S)-3-hydroxyhexanoyl-CoA + NAD(+)  (intracellular)
   Genes: ECIAI1_2418 or ECIAI1_4039

8. (S)-Hydroxyhexanoyl-CoA hydro-lyase, EC 4.2.1.-, 4.2.1.17, 4.2.1.74
   H2O + trans-hex-2-enoyl-CoA <-> (S)-3-hydroxyhexanoyl-CoA  (intracellular)
   Genes: ECIAI1_1393 or ECIAI1_2418 or ECIAI1_4039

9. (S)-hydroxyoctanoyl-CoA:NAD+ oxidoreductase, EC 1.1.1.211, 1.1.1.35
   H(+) + NADH(2-) + 3-oxooctanoyl-CoA <-> (S)-3-hydroxyoctanoyl-CoA + NAD(+)  (intracellular)
   Genes: ECIAI1_2418 or ECIAI1_4039

10. (S)-Hydroxyoctanoyl-CoA hydro-lyase, EC 4.2.1.17, 4.2.1.74
   H2O + trans-oct-2-enoyl-CoA <-> (S)-3-hydroxyoctanoyl-CoA  (intracellular)
   Genes: ECIAI1_1393 or ECIAI1_2418 or ECIAI1_4039

11. (S)-hydroxydecanoyl-CoA:NAD+ oxidoreductase, EC 1.1.1.211, 1.1.1.35
   H(+) + NADH(2-) + 3-oxodecanoyl-CoA <-> (S)-3-hydroxydecanoyl-CoA + NAD(+)  (intracellular)
   Genes: ECIAI1_2418 or ECIAI1_4039

12. (S)-Hydroxydecanoyl-CoA hydro-lyase, EC 4.2.1.17, 4.2.1.74
   H2O + trans-dec-2-enoyl-CoA <-> (S)-3-hydroxydecanoyl-CoA  (intracellular)
   Genes: ECIAI1_1393 or ECIAI1_2418 or ECIAI1_4039 or MetaCyc_GJ84_1407_MONOMER

13. (S)-3-hydroxydodecanoyl-CoA:NAD+ oxidoreductase, EC 1.1.1.211, 1.1.1.35
   H(+) + NADH(2-) + 3-oxolauroyl-CoA <-> (S)-3-hydroxylauroyl-CoA + NAD(+)  (intracellular)
   Genes: ECIAI1_2418 or ECIAI1_4039

14. (S)-3-Hydroxydodecanoyl-CoA hydro-lyase, EC 4.2.1.17, 4.2.1.74
   H2O + trans-dodec-2-enoyl-CoA(4-) <-> (S)-3-hydroxylauroyl-CoA  (intracellular)
   Genes: ECIAI1_1393 or ECIAI1_2418 or ECIAI1_4039

15. primary_alcohol:NAD+ oxidoreductase, EC 1.1.1.1, 1.1.1.71
   H(+) + NADH(2-) + aldehyde <-> NAD(+) + a primary alcohol  (intracellular)
   Genes: ECIAI1_0357 or ECIAI1_1259 or ECIAI1_1482 or ECIAI1_3757 or MetaCyc_GJ84_2531_MONOMER or MetaCyc_GJ84_3194_MONOMER or MetaCyc_GJ84_4502_MONOMER or MetaCyc_GJ84_358_MONOMER or MetaCyc_GJ84_1500_MONOMER or MetaCyc_GJ84_3786_MONOMER

16. (S)-3-Hydroxytetradecanoyl-CoA:NAD+ oxidoreductase, EC 1.1.1.211, 1.1.1.35
   H(+) + NADH(2-) + 3-oxotetradecanoyl-CoA <-> (S)-3-hydroxytetradecanoyl-CoA + NAD(+)  (intracellular)
   Genes: ECIAI1_2418 or ECIAI1_4039

17. (S)-3-Hydroxytetradecanoyl-CoA hydro-lyase, EC 4.2.1.17, 4.2.1.74
   H2O + trans-tetradec-2-enoyl-CoA <-> (S)-3-hydroxytetradecanoyl-CoA  (intracellular)
   Genes: ECIAI1_1393 or ECIAI1_2418 or ECIAI1_4039

18. Aldehyde:NAD+ oxidoreductase, EC 1.2.1.3, 1.2.1.5
   H2O + aldehyde + NAD(+) <-> 2 H(+) + NADH(2-) + fatty acid anion  (intracellular)
   Genes: MetaCyc_GJ84_1407_MONOMER or MetaCyc_GJ84_2533_MONOMER or MetaCyc_GJ84_1342_MONOMER

19. Decanoyl-CoA:(acceptor) 2,3-oxidoreductase, EC 1.3.3.6, 1.3.8.7, 1.3.8.8, 1.3.99.-, 1.3.99.13, 1.3.99.3
   H(+) + FADH2 + trans-dec-2-enoyl-CoA <-> H(+) + decanoyl-CoA + FAD  (intracellular)
   Genes: ECIAI1_0261

20. Decanoyl-CoA:acetyl-CoA C-acyltransferase, EC 2.3.1.155, 2.3.1.16, 2.3.1.9
   CoA + 3-oxolauroyl-CoA <-> acetyl-CoA(4-) + decanoyl-CoA  (intracellular)
   Genes: ECIAI1_2419 or ECIAI1_4038

21. butanoyl-CoA:acetyl-CoA C-butanoyltransferase, EC 2.3.1.155, 2.3.1.16, 2.3.1.9
   CoA + 3-oxohexanoyl-CoA <-> acetyl-CoA(4-) + butanoyl-CoA  (intracellular)
   Genes: ECIAI1_1489 or ECIAI1_2954 or ECIAI1_2419 or ECIAI1_4038

22. Hexanoyl-CoA:acetyl-CoA C-acyltransferase, EC 2.3.1.155, 2.3.1.16, 2.3.1.9
   CoA + 3-oxooctanoyl-CoA <-> acetyl-CoA(4-) + hexanoyl-CoA  (intracellular)
   Genes: ECIAI1_2419 or ECIAI1_4038

23. Octanoyl-CoA:acetyl-CoA C-acyltransferase, EC 2.3.1.155, 2.3.1.16, 2.3.1.9
   CoA + 3-oxodecanoyl-CoA <-> acetyl-CoA(4-) + octanoyl-CoA(4-)  (intracellular)
   Genes: ECIAI1_2419 or ECIAI1_4038

24. Lauroyl-CoA:acetyl-CoA C-acyltransferase, EC 2.3.1.155, 2.3.1.16, 2.3.1.9
   CoA + 3-oxotetradecanoyl-CoA <-> acetyl-CoA(4-) + lauroyl-CoA(4-)  (intracellular)
   Genes: ECIAI1_2419 or ECIAI1_4038

25. myristoyl-CoA:acetylCoA C-myristoyltransferase, EC 2.3.1.155, 2.3.1.16, 2.3.1.9
   CoA + 3-oxopalmitoyl-CoA(4-) <-> acetyl-CoA(4-) + myristoyl-CoA(4-)  (intracellular)
   Genes: ECIAI1_2419 or ECIAI1_4038

26. Acetyl-CoA:acetyl-CoA C-acetyltransferase, EC 2.3.1.16, 2.3.1.9
   CoA + acetoacetyl-CoA(4-) <-> 2 acetyl-CoA(4-)  (intracellular)
   Genes: ECIAI1_1489 or ECIAI1_2954

27. Tetradecanoyl-CoA:(acceptor) 2,3-oxidoreductase, EC 1.3.3.6, 1.3.8.7, 1.3.8.8, 1.3.8.9, 1.3.99.-, 1.3.99.13, 1.3.99.3
   H(+) + myristoyl-CoA(4-) + FAD <-> H(+) + FADH2 + trans-tetradec-2-enoyl-CoA  (intracellular)
   Genes: ECIAI1_0261

28. Lauroyl-CoA:(acceptor) 2,3-oxidoreductase, EC 1.3.3.6, 1.3.8.7, 1.3.8.8, 1.3.99.-, 1.3.99.13, 1.3.99.3
   H(+) + lauroyl-CoA(4-) + FAD <-> H(+) + FADH2 + trans-dodec-2-enoyl-CoA(4-)  (intracellular)
   Genes: ECIAI1_0261

29. Octanoyl-CoA:oxygen 2-oxidoreductase, EC 1.3.3.6, 1.3.8.7, 1.3.8.8, 1.3.99.-, 1.3.99.13, 1.3.99.3
   H(+) + octanoyl-CoA(4-) + FAD <-> H(+) + FADH2 + trans-oct-2-enoyl-CoA  (intracellular)
   Genes: ECIAI1_0261

30. Hexanoyl-CoA:(acceptor) 2,3-oxidoreductase, EC 1.3.3.6, 1.3.8.1, 1.3.8.7, 1.3.8.8, 1.3.99.-, 1.3.99.13, 1.3.99.2, 1.3.99.3
   H(+) + FADH2 + trans-hex-2-enoyl-CoA <-> H(+) + hexanoyl-CoA + FAD  (intracellular)
   Genes: ECIAI1_0261

31. Butanoyl-CoA:oxygen 2-oxidoreductase, EC 1.3.3.6, 1.3.8.1, 1.3.8.7, 1.3.99.-, 1.3.99.2, 1.3.99.3
   H(+) + crotonoyl-CoA(4-) + FADH2 <-> H(+) + butanoyl-CoA + FAD  (intracellular)
   Genes: ECIAI1_0261

32. Long-chain-fatty-acid:[acyl-carrier-protein] ligase (AMP-forming), EC 6.2.1.20
   ATP + oleate + holo-[acyl-carrier protein] <-> diphosphate(3-) + AMP + acyl-[acyl-carrier protein]  (intracellular)
   Genes: ECIAI1_2945

33. Palmitate:CoA ligase (AMP-forming), EC 6.2.1.12, 6.2.1.3
   diphosphate(3-) + AMP + palmitoyl-CoA <-> palmitate + CoA + ATP  (intracellular)
   Genes: ECIAI1_1874

34. cis,cis-3,6-Dodecadienoyl-CoA delta3-cis-delta2-trans-isomerase, EC 5.3.3.8
   trans,cis-Lauro-2,6-dienoyl-CoA <-> cis,cis-3,6-Dodecadienoyl-CoA  (intracellular)
   Genes: ECIAI1_2418 or ECIAI1_4039

Genes: ECIAI1_0261, ECIAI1_2418, ECIAI1_4039, ECIAI1_1395, ECIAI1_1488, ECIAI1_1393, MetaCyc_GJ84_1407_MONOMER, ECIAI1_2945, ECIAI1_1489, ECIAI1_2954, ECIAI1_2419, ECIAI1_4038, ECIAI1_0357, ECIAI1_1259, ECIAI1_1482, ECIAI1_3757, MetaCyc_GJ84_2531_MONOMER, MetaCyc_GJ84_3194_MONOMER, MetaCyc_GJ84_4502_MONOMER, MetaCyc_GJ84_358_MONOMER, MetaCyc_GJ84_1500_MONOMER, MetaCyc_GJ84_3786_MONOMER, ECIAI1_1874, MetaCyc_GJ84_2533_MONOMER, MetaCyc_GJ84_1342_MONOMER

Subsystem: Fatty acid degradation